ecoli_k12 (kshitijtandon/fisabio-gapseq-workshop): bile acid 7beta-dehydroxylation
Organism: an organism or community that the file does not name
5 reactions and 2 genes.

1. deoxycholoyl-CoA hydrolase, EC 2.8.3.25, 3.1.2.26
   H2O + Deoxycholoyl-CoA -> 2 H+ + CoA + Deoxycholate  (cytosol)
   Genes: NP_416872.4

2. bile acid CoA-transferase, EC 2.8.3.25, 3.1.2.26
   H+ + Cholate + 12alpha-hydroxy-3-oxochol-4,6-dien-24-oyl-CoA -> Choloyl-CoA + 12alpha-Hydroxy-3-oxochola-4,6-dienoate  (cytosol)
   Genes: NP_416872.4

3. 3-dehydro-bile acid Δ4,6-reductase, EC 1.3.1.116
   H+ + NADH + 12alpha-Hydroxy-3-oxochola-4,6-dienoate -> NAD + 12-alpha-hydroxy-3 oxochol-4-enoate  (cytosol)
   Genes: NP_417552.1

4. bile acid CoA-transferase, EC 2.8.3.25, 3.1.2.26
   H+ + Chenodiol + 3-oxo-delta4,6-7-deoxy-chenodeoxycholoyl-CoA -> Chenodeoxycholoyl-CoA + 3-oxochol-4,6-dienoate-c0  (cytosol)
   Genes: NP_416872.4

5. 3-dehydro-bile acid Δ4,6-reductase, EC 1.3.1.116
   H+ + NADH + 3-oxochol-4,6-dienoate-c0 -> NAD + 3-oxochol-4-en-24-oate-c0  (cytosol)
   Genes: NP_417552.1